One subsystem of AGORA2 Salmonella enterica subsp enterica serovar Enteritidis str 648898 4 5, a genome-scale metabolic model of Salmonella enterica subsp enterica serovar Enteritidis str 648898 4 5, version 2.01: 6 reactions and 14 genes.

1. GTP:alpha-D-glucose-1-phosphate guanylyltransferase
   D-Glucose 1-phosphate + GTP + H+ => GDP-glucose + Diphosphate  (cytosol)
   Genes: WP_000011576.1 or SEEE9845_RS33000

2. CDP-3,6-dideoxy-D-glucose 2-epimerase
   CDP-3,6-dideoxy-D-glucose <=> CDP-3,6-dideoxy-D-mannose  (cytosol)
   Genes: SEEE9845_RS34760 or WP_000866685.1

3. ADP:glucose-1-phosphate adenylyltransferase
   ADP + D-Glucose 1-phosphate + H+ <=> ADP alpha-D-glucoside(2-) + phosphate  (cytosol)
   Genes: WP_001092251.1

4. Glucose-1-Phosphate Thymidylyltransferase, EC 2.7.7.24
   dTTP + D-Glucose 1-phosphate + H+ => dTDP-glucose(2-) + Diphosphate  (cytosol)
   Genes: WP_000857535.1 or WP_000676080.1 or SEEE9845_RS34775 or SEEE9845_RS31260

5. DTDPglucose 4, 6-Dehydratase, EC 4.2.1.46
   dTDP-glucose(2-) => dTDP-4-dehydro-6-deoxy-alpha-D-glucose(2-) + H2O  (cytosol)
   Genes: SEEE9845_RS31290 or SEEE9845_RS34770 or WP_000822143.1

6. ATP:D-ribose-5-phosphate 1-phosphotransferase
   ATP + alpha-D-Ribose 5-phosphate <=> ADP + H+ + D-Ribose 1,5-bisphosphate  (cytosol)
   Genes: SEEE9845_RS34590 or WP_000068095.1

Genes: WP_000011576.1, SEEE9845_RS33000, SEEE9845_RS34760, WP_000866685.1, WP_001092251.1, WP_000857535.1, WP_000676080.1, SEEE9845_RS34775, SEEE9845_RS31260, SEEE9845_RS34590, WP_000068095.1, SEEE9845_RS31290, SEEE9845_RS34770, WP_000822143.1

Subsystem: Nucleotide sugar metabolism